Path2Models BMID000000142763: Polyketide sugar unit biosynthesis
Organism: Thermoplasmatales archaeon BRNA1
2 reactions and 2 genes.
The model assigns no subsystems; reactions are grouped by the KEGG pathway of their KEGG reaction, so a group may be only a fragment of its pathway. Arrows are two-way because the pipeline did not curate directions.

1. dTDPglucose 4,6-hydro-lyase (MNXR5009_i), EC 4.2.1.46
   H2O + dTDP-4-dehydro-6-deoxy-alpha-D-glucose <=> dTDP-alpha-D-glucose  (intracellular)
   Genes: TALC_00085
   KEGG R06513

2. dTTP:alpha-D-glucose-1-phosphate thymidylyltransferase (MNXR31449_i), EC 2.7.7.24, 2.7.7.33
   H(+) + diphosphate(3-) + dTDP-alpha-D-glucose <=> H(+) + dTTP(3-) + alpha-D-glucose 1-phosphate(2-)  (intracellular)
   Genes: TALC_00584
   KEGG R02328